Organism: Mus musculus
Category: Metabolite Pathway / Metabolic

Description
A triglyceride (TG, triacylglycerol, TAG, or triacylglyceride) is an ester derived from glycerol and three fatty acids. Triglycerides are the main constituents of body fat in humans and other animals, as well as vegetable fat. They are also present in the blood to enable the bidirectional transference of adipose fat and blood glucose from the liver, and are a major component of human skin oils. (Wikipedia) De novo biosynthesis of triglycerides is also known as the phosphatidic acid pathway, and it is mainly associated with the liver and adipose tissue. All membrane-localized enzymes are coloured dark green in the image. First, dihydroxyacetone phosphate (or glycerone phosphate) from glycolysis is used by the cytosolic enzyme glycerol-3-phosphate dehydrogenase [NAD(+)] to synthesize sn-glycerol 3-phosphate. Second, the mitochondrial outer membrane enzyme glycerol-3-phosphate acyltransferase esterifies an acyl-group to the sn-1 position of sn-glycerol 3-phosphate to form 1-acyl-sn-glycerol 3-phosphate (lysophosphatidic acid or LPA). The next three steps are localized to the endoplasmic reticulum membrane. The enzyme 1-acyl-sn-glycerol-3-phosphate acyltransferase converts LPA into phosphatidic acid (1,2-diacyl-sn-glycerol 3-phosphate) by esterifying an acyl-group to the sn-2 position of the glycerol backbone. Next, magnesium-dependent phosphatidate phosphatase catalyzes the conversion of phosphatidic acid into diacylglycerol. Last, the enzyme diacylglycerol O-acyltransferase synthesizes triacylglycerol from diacylglycerol and a fatty acyl-CoA.

Reactions among these elements
1. Dihydroxyacetone phosphate + NADH => Glycerol 3-phosphate + NAD; catalysed by Glycerol-3-phosphate dehydrogenase [NAD(+)], cytoplasmic (Gpd1)
2. Docosanoyl-CoA + Glycerol 3-phosphate => Coenzyme A + LysoPA(22:0/0:0); catalysed by Glycerol-3-phosphate acyltransferase (Gpam)
3. LysoPA(22:0/0:0) + Meadoyl-CoA => Coenzyme A + PA(22:0/20:3(5Z,8Z,11Z)); catalysed by 1-Acyl-sn-glycerol-3-phosphate acyltransferase
4. PA(22:0/20:3(5Z,8Z,11Z)) + Water => DG(22:0/20:3(5Z,8Z,11Z)/0:0) + Phosphate; catalysed by Phosphatidate phosphatase
5. DG(22:0/20:3(5Z,8Z,11Z)/0:0) + Oleoyl-CoA => TG(22:0/20:3(5Z,8Z,11Z)/18:1(9Z)) + Coenzyme A; catalysed by Diacylglycerol O-acyltransferase

Proteins
Glycerol-3-phosphate dehydrogenase [NAD(+)], cytoplasmic (Gpd1, P13707)

Metabolites
Coenzyme A; DG(22:0/20:3(5Z,8Z,11Z)/0:0); Dihydroxyacetone phosphate; Docosanoyl-CoA; Glycerol 3-phosphate; Hydrogen Ion; LysoPA(22:0/0:0); Meadoyl-CoA; NAD; NADH; Oleoyl-CoA; PA(22:0/20:3(5Z,8Z,11Z)); Phosphate; TG(22:0/20:3(5Z,8Z,11Z)/18:1(9Z)); Water

References
PMID 3027100, PMID 3755721, PMID 3015943, PMID 1721057, PMID 16682971, PMID 16141072, PMID 9299423, PMID 14656967, PMID 15367102, PMID 11792863, PMID 11138012, PMID 9789033

Pathway: De Novo Triacylglycerol Biosynthesis TG(22:0/20:3(5Z,8Z,11Z)/18:1(9Z)) (SMP0134138)